2016_01_18_meoh_models (marichards/methanococcus): Folate Biosynthesis
Organism: an organism or community that the file does not name
6 reactions and 3 genes.

1. GTP 7,8-8,9-dihydrolase, EC 3.5.4.16
   H2O + GTP -> Formamidopyrimidine nucleoside triphosphate  (cytosol)
   Genes: mmp0034

2. Formamidopyrimidine nucleoside triphosphate 7,8-8,9-dihydrolase, EC 3.5.4.16
   H2O + Formamidopyrimidine nucleoside triphosphate <-> H+ + 2,5-Diaminopyrimidine nucleoside triphosphate + Formate  (cytosol)
   Genes: mmp0034

3. GTP 7,8-8,9-dihydrolase, EC 3.5.4.16, 6.-.-.-
   2,5-Diaminopyrimidine nucleoside triphosphate <-> 2,5-Diamino-6-(5'-triphosphoryl-3',4'-trihydroxy-2'-oxopentyl)- amino-4-oxopyrimidine  (cytosol)
   Genes: mmp0034

4. 2-Amino-4-hydroxy-6-(erythro-1,2,3-trihydroxypropyl), EC 3.5.4.16
   2,5-Diamino-6-(5'-triphosphoryl-3',4'-trihydroxy-2'-oxopentyl)- amino-4-oxopyrimidine -> H2O + 7,8-Dihydroneopterin 3'-triphosphate  (cytosol)
   Genes: mmp0034

5. GTP 7,8-8,9-dihydrolase, EC 3.5.4.16
   H2O + GTP -> H+ + Formate + 7,8-Dihydroneopterin 3'-triphosphate  (cytosol)
   Genes: mmp0034

6. dUTP nucleotidohydrolase, EC 3.6.1.19, 3.6.1.23
   H2O + dUTP -> PPi + dUMP  (cytosol)
   Genes: mmp1075 or mmp1426